Glyoxylate and dicarboxylate metabolism in Gardnerella vaginalis
Subsystem of 2702.169 (emmamglass/bacterialvaginosis_interactions), a genome-scale metabolic model of Gardnerella vaginalis. It holds 3 reactions and 4 genes.
The model file names no subsystems; reactions are grouped by the subsystem or pathway that their identifiers have in BiGG, VMH, KEGG or MetaCyc, so a group may be only a fragment of its pathway.
The model names genes by KEGG entries, such as hae:halTADL_3051. These are probably homologs, not this organism's own genes.

1. Formyltetrahydrofolate Hydrolase (rxn32194_c), EC 3.5.1.10
   H2O + 10-Formyltetrahydrofolate <-> Formate + H+ + Tetrahydrofolate  (cytosol)
   Genes: hae:halTADL_3051

2. Phosphoglycolate Phosphatase, Glyoxysomal (rxn35247_c), EC 3.1.3.18
   2-Phosphoglycolate + H2O -> Glycolate + Phosphate  (cytosol)
   Genes: gvh:HMPREF9231_0751 or cgy:CGLY_10085

3. 1,2-Ethanediol:Nad+ Oxidoreductase (rxn01305_c), EC 1.1.1.77
   1,2-Ethanediol + NAD <-> NADH + H+ + Glycolaldehyde  (cytosol)
   Genes: gvh:HMPREF9231_0868